Drug metabolism - other enzymes in Helicobacter pylori oki112
Subsystem of 1382921.3 (emmamglass/PATHGENN), a genome-scale metabolic model of Helicobacter pylori oki112. It holds 4 reactions and 4 genes.
The model file names no subsystems; reactions are grouped by the subsystem or pathway that their identifiers have in BiGG, VMH, KEGG or MetaCyc, so a group may be only a fragment of its pathway.
Gene identifiers with a prefix, such as sulc:CVO_06135, appear to be sequence matches in KEGG and can belong to other species.

- 2-Fluoro-3-ureidopropionic acid + H2O + 2 H+ => alpha-Fluoro-beta-alanine + CO2 + NH3 in the cytosol. alpha-fluoro-beta-ureidopropionic acid amidohydrolase (EC 3.5.1.6), encoded by sulc:CVO_06135.
- 5'-Deoxy-5-fluorocytidine + H2O + H+ <=> Doxifluridine + NH3 in the cytosol. 5'-deoxy-5-fluorocytidine aminohydrolase (EC 3.5.4.5), encoded by dau:Daud_2046.
- 6-Thioinosine 5'-monophosphate + H2O + NAD <=> 6-Thioxanthine 5'-monophosphate + NADH + H+ in the cytosol. 6-thioinosine 5'-monophosphate:NAD+ oxidoreductase (EC 1.1.1.205), encoded by hpyb:HPOKI102_02885.
- 6-Thioxanthine 5'-monophosphate + H2O + ATP + L-Glutamine <=> 6-Thioguanosine monophosphate + PPi + AMP + L-Glutamate + 3 H+ in the cytosol. 6-Thioxanthine 5'-Monophosphate:L-Glutamine Amido-Ligase (Amp-Forming) (EC 6.3.5.2), encoded by hpyc:HPOKI112_05525.

Genes: sulc:CVO_06135, hpyc:HPOKI112_05525, dau:Daud_2046, hpyb:HPOKI102_02885